Cardiolipin Biosynthesis CL(16:0/16:0/i-17:0/i-18:0) (SMP0223546)

Organism: Homo sapiens
Category: Metabolite Pathway / Metabolic

Description
Cardiolipin (CL) is an important component of the inner mitochondrial membrane where it constitutes about 20% of the total lipid composition. It is essential for the optimal function of numerous enzymes that are involved in mitochondrial energy metabolism (Wikipedia). Cardiolipin biosynthesis occurs mainly in the mitochondria, but there also exists an alternative synthesis route for CDP-diacylglycerol that takes place in the endoplasmic reticulum. This second route may supplement this pathway. All membrane-localized enzymes are coloured dark green in the image. First, dihydroxyacetone phosphate (or glycerone phosphate) from glycolysis is used by the cytosolic enzyme glycerol-3-phosphate dehydrogenase [NAD(+)] to synthesize sn-glycerol 3-phosphate. Second, the mitochondrial outer membrane enzyme glycerol-3-phosphate acyltransferase esterifies an acyl-group to the sn-1 position of sn-glycerol 3-phosphate to form 1-acyl-sn-glycerol 3-phosphate (lysophosphatidic acid or LPA). Third, the enzyme 1-acyl-sn-glycerol-3-phosphate acyltransferase converts LPA into phosphatidic acid (PA or 1,2-diacyl-sn-glycerol 3-phosphate) by esterifying an acyl-group to the sn-2 position of the glycerol backbone. PA is then transferred to the inner mitochondrial membrane to continue cardiolipin synthesis. Fourth, magnesium-dependent phosphatidate cytidylyltransferase catalyzes the conversion of PA into CDP-diacylglycerol. Fifth, CDP-diacylglycerol--glycerol-3-phosphate 3-phosphatidyltransferase synthesizes phosphatidylglycerophosphate (PGP). Sixth, phosphatidylglycerophosphatase and protein-tyrosine phosphatase dephosphorylates PGP to form phosphatidylglycerol (PG). Last, cardiolipin synthase catalyzes the synthesis of cardiolipin by transferring a phosphatidyl group from a second CDP-diacylglycerol to PG. It requires a divalent metal cation cofactor.

Proteins
Glycerol-3-phosphate dehydrogenase [NAD(+)], cytoplasmic (GPD1, P21695); 1-Acyl-sn-glycerol-3-phosphate acyltransferase epsilon (AGPAT5, Q9NUQ2); Phosphatidate cytidylyltransferase 2 (CDS2, O95674); CDP-diacylglycerol--glycerol-3-phosphate 3-phosphatidyltransferase, mitochondrial (PGS1, Q32NB8); Phosphatidylglycerophosphatase and protein-tyrosine phosphatase 1 (PTPMT1, Q8WUK0); Cardiolipin synthase (CRLS1, Q9UJA2); Glycerol-3-phosphate acyltransferase

Genes in the diagram
GPAM

Metabolites
CDP-DG(14:0/14:0); CDP-DG(16:0/14:0); Coenzyme A; Cytidine monophosphate; Cytidine triphosphate; Dihydroxyacetone phosphate; Glycerol 3-phosphate; Hydrogen Ion; LysoPA(16:0/0:0); NAD; NADH; Oleoyl-CoA; PA(16:0/14:0); PG(16:0/16:0); PGP(16:0/14:0); Phosphate; Pyrophosphate; Tetradecanoyl-CoA ; Water

Reactions among these elements
1. Dihydroxyacetone phosphate + NADH => Glycerol 3-phosphate + NAD; catalysed by Glycerol-3-phosphate dehydrogenase [NAD(+)], cytoplasmic (GPD1)

References
PMID 16678169, PMID 21173190, PMID 22409430, PMID 16460752, PMID 24549054, PMID 7772607, PMID 14702039, PMID 17974005